GCF_022693435.1 (pascalaldo/bigg_models_data): Pyruvate metabolism
Organism: an organism or community that the file does not name
13 reactions and 26 genes.
The model file names no subsystems; reactions are grouped by the subsystem or pathway that their identifiers have in BiGG, VMH, KEGG or MetaCyc, so a group may be only a fragment of its pathway.

reaction | equation | compartment | EC | gene rule | PMID
ACKr: Acetate kinase | Acetate + ATP ⇌ Acetyl phosphate + ADP | cytosol | 2.7.2.1, 2.7.2.15 | CLOINNGCF_022693435_13250 | -
PTAr: Phosphotransacetylase | Acetyl-CoA + Phosphate ⇌ Acetyl phosphate + CoA | cytosol | 2.3.1.8 | CLOINNGCF_022693435_17355 | -
LacR: Lactate racemase | L-Lactate ⇌ D-Lactate | cytosol | 5.1.2.1 | CLOINNGCF_022693435_22385 | -
LDH_D: D-lactate dehydrogenase | D-Lactate + NAD+ ⇌ H+ + NADH + Pyruvate | cytosol | 1.1.1.28 | CLOINNGCF_022693435_12480 or CLOINNGCF_022693435_19260 | -
PFL: Pyruvate formate lyase | CoA + Pyruvate → Acetyl-CoA + Formate | cytosol | 2.3.1.54 | CLOINNGCF_022693435_09020 or CLOINNGCF_022693435_20100 or CLOINNGCF_022693435_20105 or (CLOINNGCF_022693435_00950 and CLOINNGCF_022693435_03255) or (CLOINNGCF_022693435_03075 and CLOINNGCF_022693435_09015) or (CLOINNGCF_022693435_03260 and CLOINNGCF_022693435_09015) or (CLOINNGCF_022693435_10230 and CLOINNGCF_022693435_10235) | -
ACALD: Acetaldehyde dehydrogenase (acetylating) | Acetaldehyde + CoA + NAD+ ⇌ Acetyl-CoA + H+ + NADH | cytosol | 1.2.1.10 | CLOINNGCF_022693435_16780 or CLOINNGCF_022693435_17840 | -
NAabcO: Sodium transport out via ABC system | ATP [cytosol] + H2O [cytosol] + Sodium [cytosol] → ADP [cytosol] + H+ [cytosol] + Sodium [extracellular space] + Phosphate [cytosol] | several | 3.6.3.15, 3.6.3.7 | CLOINNGCF_022693435_20500 or (CLOINNGCF_022693435_05640 and CLOINNGCF_022693435_05645 and CLOINNGCF_022693435_05650) | -
OAADC: Oxaloacetate decarboxylase | H+ + Oxaloacetate → CO2 + Pyruvate | cytosol | 1.1.1.38, 1.1.1.40, 4.1.1.3 | CLOINNGCF_022693435_15350 | -
PANO | H2O + Methylglyoxal + NAD+ → 2 H+ + NADH + Pyruvate | cytosol | - | CLOINNGCF_022693435_14945 | -
ALCD2ir: Alcohol dehydrogenase  reverse rxn  acetaldehyde   ethanol | Acetaldehyde + H+ + NADH ⇌ Ethanol + NAD+ | cytosol | 1.1.1.1, 1.1.1.71 | CLOINNGCF_022693435_16780 | -
ALCD2x: Alcohol dehydrogenase (ethanol) | Ethanol + NAD+ ⇌ Acetaldehyde + H+ + NADH | cytosol | 1.1.1.1, 1.1.1.71 | CLOINNGCF_022693435_17840 | -
MLG | Reduced glutathione + H+ + Methylglyoxal → S-lactoyl-glutathione | cytosol | - | CLOINNGCF_022693435_08475 or CLOINNGCF_022693435_14330 | -
SLGH | H2O + S-lactoyl-glutathione → Reduced glutathione + 2 H+ + D-Lactate | cytosol | - | CLOINNGCF_022693435_11645 | -

Genes: CLOINNGCF_022693435_16780, CLOINNGCF_022693435_17840, CLOINNGCF_022693435_13250, CLOINNGCF_022693435_12480, CLOINNGCF_022693435_19260, CLOINNGCF_022693435_22385, CLOINNGCF_022693435_08475, CLOINNGCF_022693435_14330, CLOINNGCF_022693435_20500, CLOINNGCF_022693435_05640, CLOINNGCF_022693435_05645, CLOINNGCF_022693435_05650, CLOINNGCF_022693435_15350, CLOINNGCF_022693435_14945, CLOINNGCF_022693435_09020, CLOINNGCF_022693435_20100, CLOINNGCF_022693435_20105, CLOINNGCF_022693435_00950, CLOINNGCF_022693435_03255, CLOINNGCF_022693435_03075, CLOINNGCF_022693435_09015, CLOINNGCF_022693435_03260, CLOINNGCF_022693435_10230, CLOINNGCF_022693435_10235, CLOINNGCF_022693435_17355, CLOINNGCF_022693435_11645